A KEGG organism pathway
Organism: Brevibacillus agri (Prokaryotes > Bacteria > Bacilli > Brevibacillus)
Derived from the reference map by orthology, which does not show that the pathway is active here.
Only part of this genome's gene assignments is listed here.

## Reaction sequence 1 (genes listed for only part of it)
Step 1: D-Fructose 6-phosphate => D-Glucosamine 6-phosphate. L-Glutamine + D-Fructose 6-phosphate <=> L-Glutamate + D-Glucosamine 6-phosphate (R00768, EC 2.6.1.16). Catalysed by glutamine---fructose-6-phosphate transaminase (isomerizing): glmS (BA6348_01200), glmS (BA6348_22195).
Step 2: D-Glucosamine 6-phosphate => alpha-D-Glucosamine 1-phosphate. Reaction R02060.
Step 3: alpha-D-Glucosamine 1-phosphate => N-Acetyl-alpha-D-glucosamine 1-phosphate. Acetyl-CoA + alpha-D-Glucosamine 1-phosphate <=> CoA + N-Acetyl-alpha-D-glucosamine 1-phosphate (R05332, EC 2.3.1.157). Catalysed by bifunctional UDP-N-acetylglucosamine pyrophosphorylase / glucosamine-1-phosphate N-acetyltransferase: glmU (BA6348_02345), glmU (BA6348_22185).
Step 4: N-Acetyl-alpha-D-glucosamine 1-phosphate => UDP-N-acetyl-alpha-D-glucosamine. UTP + N-Acetyl-alpha-D-glucosamine 1-phosphate <=> Diphosphate + UDP-N-acetyl-alpha-D-glucosamine (R00416, EC 2.7.7.23). Catalysed by bifunctional UDP-N-acetylglucosamine pyrophosphorylase / glucosamine-1-phosphate N-acetyltransferase: glmU.

## Reaction sequence 2 (genes listed for only part of it)
Step 1: D-Fructose 6-phosphate <=> D-Mannose 6-phosphate. Reaction R00772.
Step 2: D-Mannose 6-phosphate <=> D-Mannose 1-phosphate (R01818, EC 5.4.2.8). Catalysed by mannose-1-phosphate guanylyltransferase / phosphomannomutase: BA6348_12175.
Step 3: D-Mannose 1-phosphate => GDP-mannose. GTP + D-Mannose 1-phosphate <=> Diphosphate + GDP-mannose (R00885, EC 2.7.7.13). Catalysed by mannose-1-phosphate guanylyltransferase / phosphomannomutase: BA6348_12175.
Step 4: GDP-mannose => GDP-4-dehydro-6-deoxy-D-mannose. GDP-mannose <=> GDP-4-dehydro-6-deoxy-D-mannose + H2O (R00888, EC 4.2.1.47). Catalysed by GDPmannose 4,6-dehydratase: BA6348_20275.
Step 5: GDP-4-dehydro-6-deoxy-D-mannose => GDP-4-amino-4,6-dideoxy-alpha-D-mannose. Reaction R10460.

## Reaction sequence 3 (genes listed for only part of it)
Step 1: alpha-D-Glucose => alpha-D-Glucose 6-phosphate. ATP + alpha-D-Glucose <=> ADP + alpha-D-Glucose 6-phosphate (R01786, EC 2.7.1.2). Catalysed by glucokinase: BA6348_15080, BA6348_25280.
Step 2: alpha-D-Glucose 6-phosphate => D-Glucose 1-phosphate. D-Glucose 1-phosphate <=> alpha-D-Glucose 6-phosphate (R00959, EC 5.4.2.2). Catalysed by phosphoglucomutase: BA6348_20280.
Step 3: D-Glucose 1-phosphate => UDP-glucose. Reaction R00289.

## Reaction sequence 4 (genes listed for only part of it)
Step 1: UDP-N-acetyl-alpha-D-glucosamine => UDP-N-acetyl-2-amino-2-deoxy-D-glucuronate. UDP-N-acetyl-alpha-D-glucosamine + 2 NAD+ + H2O <=> UDP-N-acetyl-2-amino-2-deoxy-D-glucuronate + 2 NADH + 2 H+ (R00421, EC 1.1.1.136). Catalysed by UDP-N-acetyl-D-glucosamine/UDP-N-acetyl-D-galactosamine dehydrogenase: BA6348_09710; UDP-N-acetyl-D-glucosamine dehydrogenase: BA6348_22200.
Step 2: UDP-N-acetyl-2-amino-2-deoxy-D-glucuronate <=> UDP-N-acetyl-D-galactosaminuronic acid. Reaction R08706.
Step 3: From the substrate of step 1: UDP-N-acetyl-alpha-D-glucosamine <=> UDP-N-acetyl-D-galactosamine. Reaction R00418.
Step 4: UDP-N-acetyl-D-galactosamine => UDP-N-acetyl-D-galactosaminuronic acid. UDP-N-acetyl-D-galactosamine + 2 NAD+ + H2O <=> UDP-N-acetyl-D-galactosaminuronic acid + 2 NADH + 2 H+ (R06894, EC 1.1.1.-). Catalysed by UDP-N-acetyl-D-glucosamine/UDP-N-acetyl-D-galactosamine dehydrogenase: BA6348_09710.

## Further reactions
* D-Glucose 1-phosphate => dTDP-glucose. dTTP + D-Glucose 1-phosphate <=> Diphosphate + dTDP-glucose (R02328, EC 2.7.7.24). Catalysed by glucose-1-phosphate thymidylyltransferase: BA6348_16495.
* dTDP-4-dehydro-beta-L-rhamnose => dTDP-L-rhamnose. dTDP-L-rhamnose + NADP+ <=> dTDP-4-dehydro-beta-L-rhamnose + NADPH + H+ (R02777, EC 1.1.1.133). Catalysed by dTDP-4-dehydrorhamnose reductase: BA6348_08875.
* UDP-glucose => UDP-glucuronate. UDP-glucose + H2O + 2 NAD+ <=> UDP-glucuronate + 2 NADH + 2 H+ (R00286, EC 1.1.1.22). Catalysed by UDPglucose 6-dehydrogenase: BA6348_16475.
* UDP-N-acetyl-alpha-D-glucosamine <=> UDP-N-acetyl-D-mannosamine (R00420, EC 5.1.3.14). Catalysed by UDP-N-acetylglucosamine 2-epimerase (non-hydrolysing): BA6348_04950.
* alpha-D-Glucose 6-phosphate <=> D-Fructose 6-phosphate (R13199, EC 5.3.1.9). Catalysed by glucose-6-phosphate isomerase: BA6348_24275.

The pathway described above: Biosynthesis of nucleotide sugars - Brevibacillus agri
KEGG pathway bagr01250
Class: Pathway map

## Modules complete in this genome
* UDP-GlcNAc biosynthesis, prokaryotes, Fru-6P => UDP-GlcNAc (M00909)
* UDP-MurNAc biosynthesis, Fru-6P => UDP-MurNAc (M00995)
* UDP-GlcA/GalA biosynthesis, UDP-Glc => UDP-GlcA => UDP-GalA (M00999)
